Pathway: Metabolic pathways - Paenibacillus sophorae (part 1 of 8)
KEGG pathway psop01100
Organism: Paenibacillus sophorae (Prokaryotes > Bacteria > Bacilli > Paenibacillus)
Derived from the reference map by orthology, which does not show that the pathway is active here.
Class: Pathway map

Fatty acid biosynthesis, elongation (module M00083, complete in this genome)
Step 1: Acetyl-[acyl-carrier protein] + Malonyl-[acyl-carrier protein] <=> Acetoacetyl-[acp]. Acetyl-[acyl-carrier protein] + Malonyl-[acyl-carrier protein] <=> Acetoacetyl-[acp] + CO2 + Acyl-carrier protein (R04355, EC 2.3.1.179). Catalysed by 3-oxoacyl-[acyl-carrier-protein] synthase II: fabF (KP014_16730), fabF (KP014_25685).
Step 2: Acetoacetyl-[acp] <=> (3R)-3-Hydroxybutanoyl-[acyl-carrier protein]. (3R)-3-Hydroxybutanoyl-[acyl-carrier protein] + NADP+ <=> Acetoacetyl-[acp] + NADPH + H+ (R04533, EC 1.1.1.100). Catalysed by 3-oxoacyl-[acyl-carrier protein] reductase: KP014_01750, KP014_02460, KP014_02630, KP014_05710, KP014_10910, KP014_11510, KP014_12875, KP014_14730, fabG (KP014_16720), fabG (KP014_19505), KP014_25850, KP014_27635.
Step 3: (3R)-3-Hydroxybutanoyl-[acyl-carrier protein] <=> But-2-enoyl-[acyl-carrier protein]. (3R)-3-Hydroxybutanoyl-[acyl-carrier protein] <=> But-2-enoyl-[acyl-carrier protein] + H2O (R04428, EC 4.2.1.59). Catalysed by 3-hydroxyacyl-[acyl-carrier-protein] dehydratase: fabZ (KP014_00985).
Step 4: But-2-enoyl-[acyl-carrier protein] <=> Butyryl-[acp]. Butyryl-[acp] + NAD+ <=> But-2-enoyl-[acyl-carrier protein] + NADH + H+ (R04429, EC 1.3.1.9). Catalysed by enoyl-[acyl-carrier protein] reductase I: fabI (KP014_06475). Alternatively: Butyryl-[acp] + NADP+ <=> But-2-enoyl-[acyl-carrier protein] + NADPH + H+ (R04430, EC 1.3.1.10). Catalysed by enoyl-[acyl-carrier protein] reductase I: fabI.
Step 5: Butyryl-[acp] + Malonyl-[acyl-carrier protein] <=> 3-Oxohexanoyl-[acp]. Butyryl-[acp] + Malonyl-[acyl-carrier protein] <=> 3-Oxohexanoyl-[acp] + CO2 + Acyl-carrier protein (R04952, EC 2.3.1.179). Catalysed by 3-oxoacyl-[acyl-carrier-protein] synthase II: fabF.
Step 6: 3-Oxohexanoyl-[acp] <=> (3R)-3-Hydroxyhexanoyl-[acyl-carrier protein]. (3R)-3-Hydroxyhexanoyl-[acyl-carrier protein] + NADP+ <=> 3-Oxohexanoyl-[acp] + NADPH + H+ (R04953, EC 1.1.1.100). Catalysed by 3-oxoacyl-[acyl-carrier protein] reductase: KP014_01750, KP014_02460, KP014_02630, KP014_05710, KP014_10910, KP014_11510, KP014_12875, KP014_14730, fabG, KP014_25850, KP014_27635.
Step 7: (3R)-3-Hydroxyhexanoyl-[acyl-carrier protein] <=> trans-Hex-2-enoyl-[acp]. (3R)-3-Hydroxyhexanoyl-[acyl-carrier protein] <=> trans-Hex-2-enoyl-[acp] + H2O (R04954, EC 4.2.1.59). Catalysed by 3-hydroxyacyl-[acyl-carrier-protein] dehydratase: fabZ.
Step 8: trans-Hex-2-enoyl-[acp] <=> Hexanoyl-[acp]. Hexanoyl-[acp] + NAD+ <=> trans-Hex-2-enoyl-[acp] + NADH + H+ (R04955, EC 1.3.1.9). Catalysed by enoyl-[acyl-carrier protein] reductase I: fabI. Alternatively: Hexanoyl-[acp] + NADP+ <=> trans-Hex-2-enoyl-[acp] + NADPH + H+ (R04956, EC 1.3.1.10). Catalysed by enoyl-[acyl-carrier protein] reductase I: fabI.
Step 9: Hexanoyl-[acp] + Malonyl-[acyl-carrier protein] <=> 3-Oxooctanoyl-[acp]. Hexanoyl-[acp] + Malonyl-[acyl-carrier protein] <=> 3-Oxooctanoyl-[acp] + CO2 + Acyl-carrier protein (R04957, EC 2.3.1.179). Catalysed by 3-oxoacyl-[acyl-carrier-protein] synthase II: fabF.
Step 10: 3-Oxooctanoyl-[acp] <=> (3R)-3-Hydroxyoctanoyl-[acyl-carrier protein]. (3R)-3-Hydroxyoctanoyl-[acyl-carrier protein] + NADP+ <=> 3-Oxooctanoyl-[acp] + NADPH + H+ (R04536, EC 1.1.1.100). Catalysed by 3-oxoacyl-[acyl-carrier protein] reductase: KP014_01750, KP014_02460, KP014_02630, KP014_05710, KP014_10910, KP014_11510, KP014_12875, KP014_14730, fabG, KP014_25850, KP014_27635.
Step 11: (3R)-3-Hydroxyoctanoyl-[acyl-carrier protein] <=> trans-Oct-2-enoyl-[acp]. (3R)-3-Hydroxyoctanoyl-[acyl-carrier protein] <=> trans-Oct-2-enoyl-[acp] + H2O (R04537, EC 4.2.1.59). Catalysed by 3-hydroxyacyl-[acyl-carrier-protein] dehydratase: fabZ.
Step 12: trans-Oct-2-enoyl-[acp] <=> Octanoyl-[acp]. Octanoyl-[acp] + NAD+ <=> trans-Oct-2-enoyl-[acp] + NADH + H+ (R04958, EC 1.3.1.9). Catalysed by enoyl-[acyl-carrier protein] reductase I: fabI. Alternatively: Octanoyl-[acp] + NADP+ <=> trans-Oct-2-enoyl-[acp] + NADPH + H+ (R04959, EC 1.3.1.10). Catalysed by enoyl-[acyl-carrier protein] reductase I: fabI.
Step 13: Octanoyl-[acp] + Malonyl-[acyl-carrier protein] <=> 3-Oxodecanoyl-[acp]. Octanoyl-[acp] + Malonyl-[acyl-carrier protein] <=> 3-Oxodecanoyl-[acp] + CO2 + Acyl-carrier protein (R04960, EC 2.3.1.179). Catalysed by 3-oxoacyl-[acyl-carrier-protein] synthase II: fabF.
Step 14: 3-Oxodecanoyl-[acp] <=> (3R)-3-Hydroxydecanoyl-[acyl-carrier protein]. (3R)-3-Hydroxydecanoyl-[acyl-carrier protein] + NADP+ <=> 3-Oxodecanoyl-[acp] + NADPH (R04534, EC 1.1.1.100). Catalysed by 3-oxoacyl-[acyl-carrier protein] reductase: KP014_01750, KP014_02460, KP014_02630, KP014_05710, KP014_10910, KP014_11510, KP014_12875, KP014_14730, fabG, KP014_25850, KP014_27635.
Step 15: (3R)-3-Hydroxydecanoyl-[acyl-carrier protein] <=> trans-Dec-2-enoyl-[acp]. (3R)-3-Hydroxydecanoyl-[acyl-carrier protein] <=> trans-Dec-2-enoyl-[acp] + H2O (R04535, EC 4.2.1.59). Catalysed by 3-hydroxyacyl-[acyl-carrier-protein] dehydratase: fabZ.
Step 16: trans-Dec-2-enoyl-[acp] <=> Decanoyl-[acp]. Decanoyl-[acp] + NAD+ <=> trans-Dec-2-enoyl-[acp] + NADH + H+ (R04961, EC 1.3.1.9). Catalysed by enoyl-[acyl-carrier protein] reductase I: fabI. Alternatively: Decanoyl-[acp] + NADP+ <=> trans-Dec-2-enoyl-[acp] + NADPH + H+ (R04962, EC 1.3.1.10). Catalysed by enoyl-[acyl-carrier protein] reductase I: fabI.
Step 17: Decanoyl-[acp] + Malonyl-[acyl-carrier protein] <=> 3-Oxododecanoyl-[acp]. Decanoyl-[acp] + Malonyl-[acyl-carrier protein] <=> 3-Oxododecanoyl-[acp] + CO2 + Acyl-carrier protein (R04963, EC 2.3.1.179). Catalysed by 3-oxoacyl-[acyl-carrier-protein] synthase II: fabF.
Step 18: 3-Oxododecanoyl-[acp] <=> (3R)-3-Hydroxydodecanoyl-[acyl-carrier protein]. (3R)-3-Hydroxydodecanoyl-[acyl-carrier protein] + NADP+ <=> 3-Oxododecanoyl-[acp] + NADPH + H+ (R04964, EC 1.1.1.100). Catalysed by 3-oxoacyl-[acyl-carrier protein] reductase: KP014_01750, KP014_02460, KP014_02630, KP014_05710, KP014_10910, KP014_11510, KP014_12875, KP014_14730, fabG, KP014_25850, KP014_27635.
Step 19: (3R)-3-Hydroxydodecanoyl-[acyl-carrier protein] <=> trans-Dodec-2-enoyl-[acp]. (3R)-3-Hydroxydodecanoyl-[acyl-carrier protein] <=> trans-Dodec-2-enoyl-[acp] + H2O (R04965, EC 4.2.1.59). Catalysed by 3-hydroxyacyl-[acyl-carrier-protein] dehydratase: fabZ.
Step 20: trans-Dodec-2-enoyl-[acp] <=> Dodecanoyl-[acyl-carrier protein]. Dodecanoyl-[acyl-carrier protein] + NAD+ <=> trans-Dodec-2-enoyl-[acp] + NADH + H+ (R04724, EC 1.3.1.9). Catalysed by enoyl-[acyl-carrier protein] reductase I: fabI. Alternatively: Dodecanoyl-[acyl-carrier protein] + NADP+ <=> trans-Dodec-2-enoyl-[acp] + NADPH + H+ (R04725, EC 1.3.1.10). Catalysed by enoyl-[acyl-carrier protein] reductase I: fabI.
Step 21: Dodecanoyl-[acyl-carrier protein] + Malonyl-[acyl-carrier protein] <=> 3-Oxotetradecanoyl-[acp]. Dodecanoyl-[acyl-carrier protein] + Malonyl-[acyl-carrier protein] <=> 3-Oxotetradecanoyl-[acp] + CO2 + Acyl-carrier protein (R04726, EC 2.3.1.179). Catalysed by 3-oxoacyl-[acyl-carrier-protein] synthase II: fabF.
Step 22: 3-Oxotetradecanoyl-[acp] <=> (3R)-3-Hydroxytetradecanoyl-[acyl-carrier protein]. (3R)-3-Hydroxytetradecanoyl-[acyl-carrier protein] + NADP+ <=> 3-Oxotetradecanoyl-[acp] + NADPH + H+ (R04566, EC 1.1.1.100). Catalysed by 3-oxoacyl-[acyl-carrier protein] reductase: KP014_01750, KP014_02460, KP014_02630, KP014_05710, KP014_10910, KP014_11510, KP014_12875, KP014_14730, fabG, KP014_25850, KP014_27635.
Step 23: (3R)-3-Hydroxytetradecanoyl-[acyl-carrier protein] <=> trans-Tetradec-2-enoyl-[acp]. (3R)-3-Hydroxytetradecanoyl-[acyl-carrier protein] <=> trans-Tetradec-2-enoyl-[acp] + H2O (R04568, EC 4.2.1.59). Catalysed by 3-hydroxyacyl-[acyl-carrier-protein] dehydratase: fabZ.
Step 24: trans-Tetradec-2-enoyl-[acp] <=> Tetradecanoyl-[acp]. Tetradecanoyl-[acp] + NAD+ <=> trans-Tetradec-2-enoyl-[acp] + NADH + H+ (R04966, EC 1.3.1.9). Catalysed by enoyl-[acyl-carrier protein] reductase I: fabI. Alternatively: Tetradecanoyl-[acp] + NADP+ <=> trans-Tetradec-2-enoyl-[acp] + NADPH + H+ (R04967, EC 1.3.1.10). Catalysed by enoyl-[acyl-carrier protein] reductase I: fabI.
Step 25: Tetradecanoyl-[acp] + Malonyl-[acyl-carrier protein] <=> 3-Oxohexadecanoyl-[acp]. Tetradecanoyl-[acp] + Malonyl-[acyl-carrier protein] <=> 3-Oxohexadecanoyl-[acp] + CO2 + Acyl-carrier protein (R04968, EC 2.3.1.179). Catalysed by 3-oxoacyl-[acyl-carrier-protein] synthase II: fabF.
Step 26: 3-Oxohexadecanoyl-[acp] <=> (3R)-3-Hydroxypalmitoyl-[acyl-carrier protein]. (3R)-3-Hydroxypalmitoyl-[acyl-carrier protein] + NADP+ <=> 3-Oxohexadecanoyl-[acp] + NADPH + H+ (R04543, EC 1.1.1.100). Catalysed by 3-oxoacyl-[acyl-carrier protein] reductase: KP014_01750, KP014_02460, KP014_02630, KP014_05710, KP014_10910, KP014_11510, KP014_12875, KP014_14730, fabG, KP014_25850, KP014_27635.
Step 27: (3R)-3-Hydroxypalmitoyl-[acyl-carrier protein] <=> trans-Hexadec-2-enoyl-[acp]. (3R)-3-Hydroxypalmitoyl-[acyl-carrier protein] <=> trans-Hexadec-2-enoyl-[acp] + H2O (R04544, EC 4.2.1.59). Catalysed by 3-hydroxyacyl-[acyl-carrier-protein] dehydratase: fabZ.
Step 28: trans-Hexadec-2-enoyl-[acp] <=> Hexadecanoyl-[acp]. Hexadecanoyl-[acp] + NAD+ <=> trans-Hexadec-2-enoyl-[acp] + NADH + H+ (R04969, EC 1.3.1.9). Catalysed by enoyl-[acyl-carrier protein] reductase I: fabI. Alternatively: Hexadecanoyl-[acp] + NADP+ <=> trans-Hexadec-2-enoyl-[acp] + NADPH + H+ (R04970, EC 1.3.1.10). Catalysed by enoyl-[acyl-carrier protein] reductase I: fabI.

Tetrahydrofolate biosynthesis, GTP => THF (module M00126, complete in this genome)
Step 1: GTP <=> Formamidopyrimidine nucleoside triphosphate. GTP + H2O <=> Formamidopyrimidine nucleoside triphosphate (R00428, EC 3.5.4.16). Catalysed by GTP cyclohydrolase IA: folE (KP014_06395).
Step 2: Formamidopyrimidine nucleoside triphosphate <=> 2,5-Diaminopyrimidine nucleoside triphosphate. Formamidopyrimidine nucleoside triphosphate + H2O <=> 2,5-Diaminopyrimidine nucleoside triphosphate + Formate (R05046, EC 3.5.4.16). Catalysed by GTP cyclohydrolase IA: folE.
Step 3: 2,5-Diaminopyrimidine nucleoside triphosphate <=> 2,5-Diamino-6-(5'-triphosphoryl-3',4'-trihydroxy-2'-oxopentyl)-amino-4-oxopyrimidine (R05048, EC 3.5.4.16). Catalysed by GTP cyclohydrolase IA: folE.
Step 4: 2,5-Diamino-6-(5'-triphosphoryl-3',4'-trihydroxy-2'-oxopentyl)-amino-4-oxopyrimidine <=> 7,8-Dihydroneopterin 3'-triphosphate. 7,8-Dihydroneopterin 3'-triphosphate + H2O <=> 2,5-Diamino-6-(5'-triphosphoryl-3',4'-trihydroxy-2'-oxopentyl)-amino-4-oxopyrimidine (R04639, EC 3.5.4.16). Catalysed by GTP cyclohydrolase IA: folE.
Step 5: 7,8-Dihydroneopterin 3'-triphosphate <=> Dihydroneopterin phosphate. Reaction R04638. No gene is listed for this step.
Step 6: Dihydroneopterin phosphate <=> 7,8-Dihydroneopterin. Reaction R04621. No gene is listed for this step.
- Alternative to steps 5-6: 7,8-Dihydroneopterin 3'-triphosphate <=> 7,8-Dihydroneopterin. 7,8-Dihydroneopterin 3'-triphosphate + 3 H2O <=> 7,8-Dihydroneopterin + 3 Orthophosphate (R04620, EC 3.1.3.1). Catalysed by alkaline phosphatase: KP014_00445.
Step 7: 7,8-Dihydroneopterin <=> 6-(Hydroxymethyl)-7,8-dihydropterin. 7,8-Dihydroneopterin <=> Glycolaldehyde + 6-(Hydroxymethyl)-7,8-dihydropterin (R03504, EC 4.1.2.25). Catalysed by 7,8-dihydroneopterin aldolase/epimerase/oxygenase: folB (KP014_03610).
Step 8: 6-(Hydroxymethyl)-7,8-dihydropterin <=> 6-Hydroxymethyl-7,8-dihydropterin diphosphate. ATP + 6-(Hydroxymethyl)-7,8-dihydropterin <=> AMP + 6-Hydroxymethyl-7,8-dihydropterin diphosphate (R03503, EC 2.7.6.3). Catalysed by 2-amino-4-hydroxy-6-hydroxymethyldihydropteridine diphosphokinase: folK (KP014_03615).
Step 9: From the product of step 7: 6-(Hydroxymethyl)-7,8-dihydropterin <=> Dihydropteroate. 6-(Hydroxymethyl)-7,8-dihydropterin + 4-Aminobenzoate <=> Dihydropteroate + H2O (R03066, EC 2.5.1.15). Catalysed by dihydropteroate synthase: folP (KP014_03605).
Step 10: From the product of step 8: 6-Hydroxymethyl-7,8-dihydropterin diphosphate <=> Dihydropteroate. 6-Hydroxymethyl-7,8-dihydropterin diphosphate + 4-Aminobenzoate <=> Diphosphate + Dihydropteroate (R03067, EC 2.5.1.15). Catalysed by dihydropteroate synthase: folP.
Step 11: Dihydropteroate <=> Dihydrofolate. ATP + Dihydropteroate + L-Glutamate <=> ADP + Orthophosphate + Dihydrofolate (R02237, EC 6.3.2.12, 6.3.2.17). Catalysed by dihydrofolate synthase / folylpolyglutamate synthase: KP014_24945.
Step 12: Dihydrofolate <=> Tetrahydrofolate. Tetrahydrofolate + NAD+ <=> Dihydrofolate + NADH + H+ (R00936, EC 1.5.1.3). Catalysed by dihydrofolate reductase: KP014_18985, KP014_20100. Alternatively: Tetrahydrofolate + NADP+ <=> Dihydrofolate + NADPH + H+ (R00939, EC 1.5.1.3). Catalysed by dihydrofolate reductase: KP014_18985, KP014_20100.

De novo purine biosynthesis, PRPP + glutamine => IMP (module M00048, complete in this genome)
Step 1: 5-Phospho-alpha-D-ribose 1-diphosphate + L-Glutamine <=> 5-Phosphoribosylamine. 5-Phosphoribosylamine + Diphosphate + L-Glutamate <=> L-Glutamine + 5-Phospho-alpha-D-ribose 1-diphosphate + H2O (R01072, EC 2.4.2.14). Catalysed by amidophosphoribosyltransferase: KP014_06770.
Step 2: 5-Phosphoribosylamine <=> 5'-Phosphoribosylglycinamide. ATP + 5-Phosphoribosylamine + Glycine <=> ADP + Orthophosphate + 5'-Phosphoribosylglycinamide (R04144, EC 6.3.4.13). Catalysed by phosphoribosylamine---glycine ligase: purD (KP014_06790).
Step 3: 5'-Phosphoribosylglycinamide <=> 5'-Phosphoribosyl-N-formylglycinamide. 10-Formyltetrahydrofolate + 5'-Phosphoribosylglycinamide <=> Tetrahydrofolate + 5'-Phosphoribosyl-N-formylglycinamide (R04325, EC 2.1.2.2). Catalysed by phosphoribosylglycinamide formyltransferase 1: purN (KP014_06780). Alternatively: Formate + ATP + 5'-Phosphoribosylglycinamide <=> ADP + Orthophosphate + 5'-Phosphoribosyl-N-formylglycinamide (R06974, EC 6.3.1.21). Catalysed by phosphoribosylglycinamide formyltransferase 2: purT (KP014_21985).
Step 4: 5'-Phosphoribosyl-N-formylglycinamide <=> 2-(Formamido)-N1-(5'-phosphoribosyl)acetamidine. ATP + 5'-Phosphoribosyl-N-formylglycinamide + L-Glutamine + H2O <=> ADP + Orthophosphate + 2-(Formamido)-N1-(5'-phosphoribosyl)acetamidine + L-Glutamate (R04463, EC 6.3.5.3). Catalysed by phosphoribosylformylglycinamidine synthase subunit PurS: purS (KP014_06755); phosphoribosylformylglycinamidine synthase subunit PurQ / glutaminase: purQ (KP014_06760); phosphoribosylformylglycinamidine synthase subunit PurL: purL (KP014_06765).
Step 5: 2-(Formamido)-N1-(5'-phosphoribosyl)acetamidine <=> Aminoimidazole ribotide. ATP + 2-(Formamido)-N1-(5'-phosphoribosyl)acetamidine <=> ADP + Orthophosphate + Aminoimidazole ribotide (R04208, EC 6.3.3.1). Catalysed by phosphoribosylformylglycinamidine cyclo-ligase: purM (KP014_06775).
Step 6: Aminoimidazole ribotide <=> 5-Carboxyamino-1-(5-phospho-D-ribosyl)imidazole. ATP + Aminoimidazole ribotide + HCO3- <=> ADP + Orthophosphate + 5-Carboxyamino-1-(5-phospho-D-ribosyl)imidazole (R07404, EC 6.3.4.18). Catalysed by 5-(carboxyamino)imidazole ribonucleotide synthase: KP014_06740.
Step 7: 5-Carboxyamino-1-(5-phospho-D-ribosyl)imidazole <=> 1-(5-Phospho-D-ribosyl)-5-amino-4-imidazolecarboxylate (R07405, EC 5.4.99.18). Catalysed by 5-(carboxyamino)imidazole ribonucleotide mutase: purE (KP014_06735).
Step 8: 1-(5-Phospho-D-ribosyl)-5-amino-4-imidazolecarboxylate <=> 1-(5'-Phosphoribosyl)-5-amino-4-(N-succinocarboxamide)-imidazole. ATP + 1-(5-Phospho-D-ribosyl)-5-amino-4-imidazolecarboxylate + L-Aspartate <=> ADP + Orthophosphate + 1-(5'-Phosphoribosyl)-5-amino-4-(N-succinocarboxamide)-imidazole (R04591, EC 6.3.2.6). Catalysed by phosphoribosylaminoimidazole-succinocarboxamide synthase: KP014_06750.
Step 9: 1-(5'-Phosphoribosyl)-5-amino-4-(N-succinocarboxamide)-imidazole <=> 1-(5'-Phosphoribosyl)-5-amino-4-imidazolecarboxamide. 1-(5'-Phosphoribosyl)-5-amino-4-(N-succinocarboxamide)-imidazole <=> Fumarate + 1-(5'-Phosphoribosyl)-5-amino-4-imidazolecarboxamide (R04559, EC 4.3.2.2). Catalysed by adenylosuccinate lyase: purB (KP014_06745).
Step 10: 1-(5'-Phosphoribosyl)-5-amino-4-imidazolecarboxamide <=> 1-(5'-Phosphoribosyl)-5-formamido-4-imidazolecarboxamide. 10-Formyltetrahydrofolate + 1-(5'-Phosphoribosyl)-5-amino-4-imidazolecarboxamide <=> Tetrahydrofolate + 1-(5'-Phosphoribosyl)-5-formamido-4-imidazolecarboxamide (R04560, EC 2.1.2.3). Catalysed by phosphoribosylaminoimidazolecarboxamide formyltransferase / IMP cyclohydrolase: purH (KP014_06785), KP014_14645.
Step 11: 1-(5'-Phosphoribosyl)-5-formamido-4-imidazolecarboxamide <=> IMP. IMP + H2O <=> 1-(5'-Phosphoribosyl)-5-formamido-4-imidazolecarboxamide (R01127, EC 3.5.4.10). Catalysed by phosphoribosylaminoimidazolecarboxamide formyltransferase / IMP cyclohydrolase: purH, KP014_14645.

Pentose phosphate pathway (Pentose phosphate cycle) (module M00004, complete in this genome)
Step 1: beta-D-Glucose 6-phosphate <=> D-Glucono-1,5-lactone 6-phosphate. beta-D-Glucose 6-phosphate + NADP+ <=> D-Glucono-1,5-lactone 6-phosphate + NADPH + H+ (R02736, EC 1.1.1.363, 1.1.1.49). Catalysed by glucose-6-phosphate 1-dehydrogenase: KP014_26785. Alternatively: beta-D-Glucose 6-phosphate + NAD+ <=> D-Glucono-1,5-lactone 6-phosphate + NADH + H+ (R10907, EC 1.1.1.363). Catalysed by glucose-6-phosphate 1-dehydrogenase: KP014_26785.
Step 2: D-Glucono-1,5-lactone 6-phosphate <=> 6-Phospho-D-gluconate. D-Glucono-1,5-lactone 6-phosphate + H2O <=> 6-Phospho-D-gluconate (R02035, EC 3.1.1.31). Catalysed by 6-phosphogluconolactonase: KP014_05145, KP014_16115.
Step 3: 6-Phospho-D-gluconate <=> D-Ribulose 5-phosphate. 6-Phospho-D-gluconate + NADP+ <=> D-Ribulose 5-phosphate + CO2 + NADPH + H+ (R01528, EC 1.1.1.44). Catalysed by 6-phosphogluconate dehydrogenase: gnd (KP014_04005), gndA (KP014_15700). Alternatively: 6-Phospho-D-gluconate + NAD+ <=> D-Ribulose 5-phosphate + CO2 + NADH + H+ (R10221, EC 1.1.1.343). Catalysed by 6-phosphogluconate dehydrogenase: gnd, gndA.
Step 4: D-Ribulose 5-phosphate <=> D-Xylulose 5-phosphate (R01529, EC 5.1.3.1). Catalysed by ribulose-phosphate 3-epimerase: KP014_16000.
Step 5: From the product of step 3: D-Ribulose 5-phosphate <=> D-Ribose 5-phosphate. D-Ribose 5-phosphate <=> D-Ribulose 5-phosphate (R01056, EC 5.3.1.6). Catalysed by ribose 5-phosphate isomerase A: rpiA (KP014_16165), rpiA (KP014_21695); ribose 5-phosphate isomerase B: KP014_09145.
Step 6: D-Ribose 5-phosphate + D-Xylulose 5-phosphate <=> Sedoheptulose 7-phosphate + D-Glyceraldehyde 3-phosphate. Sedoheptulose 7-phosphate + D-Glyceraldehyde 3-phosphate <=> D-Ribose 5-phosphate + D-Xylulose 5-phosphate (R01641, EC 2.2.1.1). Catalysed by transketolase: tkt (KP014_09935).
Step 7: Sedoheptulose 7-phosphate + D-Glyceraldehyde 3-phosphate <=> D-Erythrose 4-phosphate + D-Fructose 6-phosphate (R08575, EC 2.2.1.2). Catalysed by transaldolase: fsa (KP014_16150).
Step 8: D-Erythrose 4-phosphate + D-Xylulose 5-phosphate <=> D-Fructose 6-phosphate + D-Glyceraldehyde 3-phosphate. D-Fructose 6-phosphate + D-Glyceraldehyde 3-phosphate <=> D-Erythrose 4-phosphate + D-Xylulose 5-phosphate (R01067, EC 2.2.1.1). Catalysed by transketolase: tkt.
Step 9: D-Fructose 6-phosphate <=> alpha-D-Glucose 6-phosphate. alpha-D-Glucose 6-phosphate <=> D-Fructose 6-phosphate (R13199, EC 5.3.1.9). Catalysed by glucose-6-phosphate isomerase: KP014_09955.
Step 10: alpha-D-Glucose 6-phosphate <=> beta-D-Glucose 6-phosphate (R02739, EC 5.3.1.9). Catalysed by glucose-6-phosphate isomerase: KP014_09955.

Citrate cycle (TCA cycle, Krebs cycle) (module M00009, complete in this genome)
Step 1: Acetyl-CoA + Oxaloacetate <=> Citrate. Citrate + CoA <=> Acetyl-CoA + H2O + Oxaloacetate (R00351, EC 2.3.3.1, 2.3.3.5). Catalysed by citrate synthase: citZ (KP014_12330).
Step 2: Citrate <=> Isocitrate. Citrate <=> cis-Aconitate + H2O (R01325, EC 4.2.1.3). Catalysed by aconitate hydratase: acnA (KP014_06450). Then: Isocitrate <=> cis-Aconitate + H2O (R01900, EC 4.2.1.3). Catalysed by aconitate hydratase: acnA. Alternatively: Citrate <=> Isocitrate (R01324, EC 4.2.1.3). Catalysed by aconitate hydratase: acnA.
Step 3: Isocitrate <=> 2-Oxoglutarate. Isocitrate + NADP+ <=> Oxalosuccinate + NADPH + H+ (R01899, EC 1.1.1.42). Catalysed by isocitrate dehydrogenase: icd (KP014_12335). Then: Oxalosuccinate <=> 2-Oxoglutarate + CO2 (R00268, EC 1.1.1.42). Catalysed by isocitrate dehydrogenase: icd. Alternatively: Isocitrate + NADP+ <=> 2-Oxoglutarate + CO2 + NADPH + H+ (R00267, EC 1.1.1.42). Catalysed by isocitrate dehydrogenase: icd.
Step 4: 2-Oxoglutarate + Enzyme N6-(lipoyl)lysine => [Dihydrolipoyllysine-residue succinyltransferase] S-succinyldihydrolipoyllysine. 2-Oxoglutarate + Thiamin diphosphate <=> 3-Carboxy-1-hydroxypropyl-ThPP + CO2 (R00621, EC 1.2.4.2). Catalysed by 2-oxoglutarate dehydrogenase E1 component: KP014_04980. Then: 3-Carboxy-1-hydroxypropyl-ThPP + Enzyme N6-(lipoyl)lysine <=> [Dihydrolipoyllysine-residue succinyltransferase] S-succinyldihydrolipoyllysine + Thiamin diphosphate (R03316, EC 1.2.4.2). Catalysed by 2-oxoglutarate dehydrogenase E1 component: KP014_04980. Alternatively: 2-Oxoglutarate + Enzyme N6-(lipoyl)lysine <=> [Dihydrolipoyllysine-residue succinyltransferase] S-succinyldihydrolipoyllysine + CO2 (R01700, EC 1.2.4.2). Catalysed by 2-oxoglutarate dehydrogenase E1 component: KP014_04980.
Step 5: [Dihydrolipoyllysine-residue succinyltransferase] S-succinyldihydrolipoyllysine => Succinyl-CoA + Enzyme N6-(dihydrolipoyl)lysine. Succinyl-CoA + Enzyme N6-(dihydrolipoyl)lysine <=> CoA + [Dihydrolipoyllysine-residue succinyltransferase] S-succinyldihydrolipoyllysine (R02570, EC 2.3.1.61). Catalysed by 2-oxoglutarate dehydrogenase E2 component (dihydrolipoamide succinyltransferase): odhB (KP014_04975).
Step 6: Enzyme N6-(dihydrolipoyl)lysine <=> Enzyme N6-(lipoyl)lysine. Enzyme N6-(dihydrolipoyl)lysine + NAD+ <=> Enzyme N6-(lipoyl)lysine + NADH + H+ (R07618, EC 1.8.1.4). Catalysed by dihydrolipoyl dehydrogenase: lpdA (KP014_18995), lpdA (KP014_22835), lpdA (KP014_26425).
Step 7: Succinyl-CoA <=> Succinate. ATP + Succinate + CoA <=> ADP + Orthophosphate + Succinyl-CoA (R00405, EC 6.2.1.5). Catalysed by succinyl-CoA synthetase alpha subunit: sucD (KP014_19925); succinyl-CoA synthetase beta subunit: sucC (KP014_19930).
Step 8: Succinate <=> Fumarate. Quinone + Succinate <=> Hydroquinone + Fumarate (R02164, EC 1.3.5.1). Catalysed by succinate dehydrogenase flavoprotein subunit: sdhA (KP014_25970); succinate dehydrogenase iron-sulfur subunit: sdhB (KP014_25965); succinate dehydrogenase cytochrome b subunit: KP014_25975.
Step 9: Fumarate <=> (S)-Malate. (S)-Malate <=> Fumarate + H2O (R01082, EC 4.2.1.2). Catalysed by fumarate hydratase, class I: KP014_12380; fumarate hydratase, class II: fumC (KP014_11325).
Step 10: (S)-Malate <=> Oxaloacetate. (S)-Malate + Quinone <=> Oxaloacetate + Hydroquinone (R00361, EC 1.1.5.4). Catalysed by malate dehydrogenase (quinone): KP014_02635.

Valine/isoleucine biosynthesis, pyruvate => valine / 2-oxobutanoate => isoleucine (module M00019, complete in this genome)
Step 1: Pyruvate <=> (S)-2-Acetolactate. (S)-2-Acetolactate + CO2 <=> 2 Pyruvate (R00226, EC 2.2.1.6). Catalysed by acetolactate synthase I/II/III large subunit: alsS (KP014_07460), ilvB (KP014_10360), KP014_23880; acetolactate synthase I/III small subunit: ilvN (KP014_10365).
Step 2: (S)-2-Acetolactate <=> 3-Hydroxy-3-methyl-2-oxobutanoic acid (R05071, EC 1.1.1.86). Catalysed by ketol-acid reductoisomerase: ilvC (KP014_10370).
Step 3: 3-Hydroxy-3-methyl-2-oxobutanoic acid => (R)-2,3-Dihydroxy-3-methylbutanoate. (R)-2,3-Dihydroxy-3-methylbutanoate + NADP+ <=> 3-Hydroxy-3-methyl-2-oxobutanoic acid + NADPH + H+ (R04440, EC 1.1.1.86). Catalysed by ketol-acid reductoisomerase: ilvC.
- Alternative to steps 2-3: (S)-2-Acetolactate => (R)-2,3-Dihydroxy-3-methylbutanoate. (R)-2,3-Dihydroxy-3-methylbutanoate + NADP+ <=> (S)-2-Acetolactate + NADPH + H+ (R04439, EC 1.1.1.86). Catalysed by ketol-acid reductoisomerase: ilvC.
Step 4: (R)-2,3-Dihydroxy-3-methylbutanoate <=> 3-Methyl-2-oxobutanoic acid. (R)-2,3-Dihydroxy-3-methylbutanoate <=> 3-Methyl-2-oxobutanoic acid + H2O (R04441, EC 4.2.1.9). Catalysed by dihydroxy-acid dehydratase: ilvD (KP014_01500), ilvD (KP014_11580).
Step 5: 3-Methyl-2-oxobutanoic acid <=> L-Valine. L-Valine + 2-Oxoglutarate <=> 3-Methyl-2-oxobutanoic acid + L-Glutamate (R01214, EC 2.6.1.42). Catalysed by branched-chain amino acid aminotransferase: ilvE (KP014_24785).
Step 6: New starting compound: 2-Oxobutanoate <=> (S)-2-Aceto-2-hydroxybutanoate. Pyruvate + 2-Oxobutanoate <=> (S)-2-Aceto-2-hydroxybutanoate + CO2 (R08648, EC 2.2.1.6). Catalysed by acetolactate synthase I/II/III large subunit: alsS, ilvB, KP014_23880; acetolactate synthase I/III small subunit: ilvN.
Step 7: (S)-2-Aceto-2-hydroxybutanoate <=> (R)-3-Hydroxy-3-methyl-2-oxopentanoate (R05069, EC 1.1.1.86). Catalysed by ketol-acid reductoisomerase: ilvC.
Step 8: (R)-3-Hydroxy-3-methyl-2-oxopentanoate => (R)-2,3-Dihydroxy-3-methylpentanoate. (R)-2,3-Dihydroxy-3-methylpentanoate + NADP+ <=> (R)-3-Hydroxy-3-methyl-2-oxopentanoate + NADPH + H+ (R05068, EC 1.1.1.86). Catalysed by ketol-acid reductoisomerase: ilvC.
Step 9: (R)-2,3-Dihydroxy-3-methylpentanoate <=> (S)-3-Methyl-2-oxopentanoic acid. (R)-2,3-Dihydroxy-3-methylpentanoate <=> (S)-3-Methyl-2-oxopentanoic acid + H2O (R05070, EC 4.2.1.9). Catalysed by dihydroxy-acid dehydratase: ilvD.
Step 10: (S)-3-Methyl-2-oxopentanoic acid <=> L-Isoleucine. L-Isoleucine + 2-Oxoglutarate <=> (S)-3-Methyl-2-oxopentanoic acid + L-Glutamate (R02199, EC 2.6.1.42). Catalysed by branched-chain amino acid aminotransferase: ilvE.

Histidine biosynthesis, PRPP => histidine (module M00026, complete in this genome)
Step 1: 5-Phospho-alpha-D-ribose 1-diphosphate <=> 1-(5-Phospho-D-ribosyl)-ATP. 1-(5-Phospho-D-ribosyl)-ATP + Diphosphate <=> ATP + 5-Phospho-alpha-D-ribose 1-diphosphate (R01071, EC 2.4.2.17). Catalysed by ATP phosphoribosyltransferase: KP014_04015; ATP phosphoribosyltransferase regulatory subunit: KP014_04010.
Step 2: 1-(5-Phospho-D-ribosyl)-ATP <=> Phosphoribosyl-AMP. 1-(5-Phospho-D-ribosyl)-ATP + H2O <=> Phosphoribosyl-AMP + Diphosphate (R04035, EC 3.6.1.31). Catalysed by phosphoribosyl-AMP cyclohydrolase / phosphoribosyl-ATP pyrophosphohydrolase: KP014_04045.
Step 3: Phosphoribosyl-AMP <=> 5-(5-Phospho-D-ribosylaminoformimino)-1-(5-phosphoribosyl)-imidazole-4-carboxamide. Phosphoribosyl-AMP + H2O <=> 5-(5-Phospho-D-ribosylaminoformimino)-1-(5-phosphoribosyl)-imidazole-4-carboxamide (R04037, EC 3.5.4.19). Catalysed by phosphoribosyl-AMP cyclohydrolase / phosphoribosyl-ATP pyrophosphohydrolase: KP014_04045.
Step 4: 5-(5-Phospho-D-ribosylaminoformimino)-1-(5-phosphoribosyl)-imidazole-4-carboxamide <=> N-(5'-Phospho-D-1'-ribulosylformimino)-5-amino-1-(5''-phospho-D-ribosyl)-4-imidazolecarboxamide (R04640, EC 5.3.1.16). Catalysed by phosphoribosylformimino-5-aminoimidazole carboxamide ribotide isomerase: hisA (KP014_04035).
Step 5: N-(5'-Phospho-D-1'-ribulosylformimino)-5-amino-1-(5''-phospho-D-ribosyl)-4-imidazolecarboxamide <=> D-erythro-1-(Imidazol-4-yl)glycerol 3-phosphate. N-(5'-Phospho-D-1'-ribulosylformimino)-5-amino-1-(5''-phospho-D-ribosyl)-4-imidazolecarboxamide + L-Glutamine <=> D-erythro-1-(Imidazol-4-yl)glycerol 3-phosphate + 1-(5'-Phosphoribosyl)-5-amino-4-imidazolecarboxamide + L-Glutamate (R04558, EC 4.3.2.10). Catalysed by imidazole glycerol-phosphate synthase subunit HisF: hisF (KP014_04040); imidazole glycerol-phosphate synthase subunit HisH: hisH (KP014_04030).
Step 6: D-erythro-1-(Imidazol-4-yl)glycerol 3-phosphate <=> 3-(Imidazol-4-yl)-2-oxopropyl phosphate. D-erythro-1-(Imidazol-4-yl)glycerol 3-phosphate <=> 3-(Imidazol-4-yl)-2-oxopropyl phosphate + H2O (R03457, EC 4.2.1.19). Catalysed by imidazoleglycerol-phosphate dehydratase: hisB (KP014_04025).
Step 7: 3-(Imidazol-4-yl)-2-oxopropyl phosphate <=> L-Histidinol phosphate. L-Histidinol phosphate + 2-Oxoglutarate <=> 3-(Imidazol-4-yl)-2-oxopropyl phosphate + L-Glutamate (R03243, EC 2.6.1.9). Catalysed by histidinol-phosphate aminotransferase: KP014_13730, KP014_14385, KP014_18185, KP014_22255.
Step 8: L-Histidinol phosphate <=> L-Histidinol. L-Histidinol phosphate + H2O <=> L-Histidinol + Orthophosphate (R03013, EC 3.1.3.15). Catalysed by histidinol-phosphatase (PHP family): hisJ (KP014_04050), KP014_25930.
Step 9: L-Histidinol <=> L-Histidinal. L-Histidinol + NAD+ <=> L-Histidinal + NADH + H+ (R03012, EC 1.1.1.23). Catalysed by histidinol dehydrogenase: hisD (KP014_04020).
